AGORA2 Ruminococcaceae nov ERR1204059: Exchange/demand reaction
Organism: Ruminococcaceae nov ERR1204059
109 reactions and 119 genes.

1. Demand for ATP, Cytosolic (DM_atp_c_)
   ATP + H2O => ADP + H+ + phosphate  (cytosol)

2. DNA replication (dreplication)
   => DNA replication  (cytosol)
   Genes: ERR1204059.contigs.RAST.CDS.2756 and ERR1204059.contigs.RAST.CDS.2729 and unknown gene and (ERR1204059.contigs.RAST.CDS.1480 or ERR1204059.contigs.RAST.CDS.1708) and ERR1204059.contigs.RAST.CDS.3584 and (ERR1204059.contigs.RAST.CDS.1957 or ERR1204059.contigs.RAST.CDS.1291 or ERR1204059.contigs.RAST.CDS.200 or ERR1204059.contigs.RAST.CDS.1149 or ERR1204059.contigs.RAST.CDS.3370 or ERR1204059.contigs.RAST.CDS.3232) and ERR1204059.contigs.RAST.CDS.3600 and (ERR1204059.contigs.RAST.CDS.699 or ERR1204059.contigs.RAST.CDS.3319) and (ERR1204059.contigs.RAST.CDS.3277 or ERR1204059.contigs.RAST.CDS.3590) and unknown gene and ERR1204059.contigs.RAST.CDS.2804 and unknown gene and ERR1204059.contigs.RAST.CDS.886 and (ERR1204059.contigs.RAST.CDS.3585 or ERR1204059.contigs.RAST.CDS.2806) and (ERR1204059.contigs.RAST.CDS.2991 or ERR1204059.contigs.RAST.CDS.121) and ERR1204059.contigs.RAST.CDS.809 and ERR1204059.contigs.RAST.CDS.2757 and (ERR1204059.contigs.RAST.CDS.3026 or ERR1204059.contigs.RAST.CDS.422 or ERR1204059.contigs.RAST.CDS.84 or ERR1204059.contigs.RAST.CDS.3267 or ERR1204059.contigs.RAST.CDS.2851 or ERR1204059.contigs.RAST.CDS.1982 or ERR1204059.contigs.RAST.CDS.1895 or ERR1204059.contigs.RAST.CDS.1108 or ERR1204059.contigs.RAST.CDS.1338 or ERR1204059.contigs.RAST.CDS.1959) and unknown gene and ERR1204059.contigs.RAST.CDS.2329 and ERR1204059.contigs.RAST.CDS.2303 and ERR1204059.contigs.RAST.CDS.3591 and ERR1204059.contigs.RAST.CDS.2477

3. Protein biosynthesis (pbiosynthesis)
   => Protein biosynthesis  (cytosol)
   Genes: ERR1204059.contigs.RAST.CDS.186 and ERR1204059.contigs.RAST.CDS.666 and unknown genes and ERR1204059.contigs.RAST.CDS.3553 and ERR1204059.contigs.RAST.CDS.836 and ERR1204059.contigs.RAST.CDS.3558 and ERR1204059.contigs.RAST.CDS.2128 and unknown gene and ERR1204059.contigs.RAST.CDS.1148 and ERR1204059.contigs.RAST.CDS.2018 and ERR1204059.contigs.RAST.CDS.3551 and ERR1204059.contigs.RAST.CDS.2106 and (ERR1204059.contigs.RAST.CDS.968 or ERR1204059.contigs.RAST.CDS.748) and ERR1204059.contigs.RAST.CDS.2727 and ERR1204059.contigs.RAST.CDS.1468 and ERR1204059.contigs.RAST.CDS.3559 and ERR1204059.contigs.RAST.CDS.2427 and ERR1204059.contigs.RAST.CDS.2501 and ERR1204059.contigs.RAST.CDS.595 and ERR1204059.contigs.RAST.CDS.3541 and ERR1204059.contigs.RAST.CDS.3555 and ERR1204059.contigs.RAST.CDS.1284 and ERR1204059.contigs.RAST.CDS.1489 and ERR1204059.contigs.RAST.CDS.2426 and ERR1204059.contigs.RAST.CDS.665 and ERR1204059.contigs.RAST.CDS.3543 and ERR1204059.contigs.RAST.CDS.1261 and ERR1204059.contigs.RAST.CDS.1882 and ERR1204059.contigs.RAST.CDS.762 and ERR1204059.contigs.RAST.CDS.3594 and ERR1204059.contigs.RAST.CDS.3605 and ERR1204059.contigs.RAST.CDS.3550 and ERR1204059.contigs.RAST.CDS.3564 and ERR1204059.contigs.RAST.CDS.3542 and ERR1204059.contigs.RAST.CDS.556 and ERR1204059.contigs.RAST.CDS.3563 and ERR1204059.contigs.RAST.CDS.1469 and ERR1204059.contigs.RAST.CDS.2545 and ERR1204059.contigs.RAST.CDS.2769 and ERR1204059.contigs.RAST.CDS.2502 and ERR1204059.contigs.RAST.CDS.3538 and ERR1204059.contigs.RAST.CDS.1909 and ERR1204059.contigs.RAST.CDS.3565 and ERR1204059.contigs.RAST.CDS.3554 and ERR1204059.contigs.RAST.CDS.3549 and ERR1204059.contigs.RAST.CDS.1285 and ERR1204059.contigs.RAST.CDS.778 and ERR1204059.contigs.RAST.CDS.2455 and ERR1204059.contigs.RAST.CDS.813 and ERR1204059.contigs.RAST.CDS.2017 and ERR1204059.contigs.RAST.CDS.3561 and ERR1204059.contigs.RAST.CDS.3569 and ERR1204059.contigs.RAST.CDS.3568 and ERR1204059.contigs.RAST.CDS.2456 and ERR1204059.contigs.RAST.CDS.3540 and unknown gene and ERR1204059.contigs.RAST.CDS.3311 and ERR1204059.contigs.RAST.CDS.1886 and ERR1204059.contigs.RAST.CDS.2616 and ERR1204059.contigs.RAST.CDS.3560 and unknown gene and ERR1204059.contigs.RAST.CDS.605 and ERR1204059.contigs.RAST.CDS.3552 and ERR1204059.contigs.RAST.CDS.2057 and ERR1204059.contigs.RAST.CDS.558 and ERR1204059.contigs.RAST.CDS.272 and ERR1204059.contigs.RAST.CDS.857 and ERR1204059.contigs.RAST.CDS.3567 and ERR1204059.contigs.RAST.CDS.3562 and ERR1204059.contigs.RAST.CDS.3557 and ERR1204059.contigs.RAST.CDS.3566 and ERR1204059.contigs.RAST.CDS.754 and ERR1204059.contigs.RAST.CDS.2130 and ERR1204059.contigs.RAST.CDS.1150 and unknown gene and ERR1204059.contigs.RAST.CDS.3556

4. RNA transcription (rtranscription)
   => RNA transcription  (cytosol)
   Genes: ERR1204059.contigs.RAST.CDS.3539 and ERR1204059.contigs.RAST.CDS.1894 and unknown gene and ERR1204059.contigs.RAST.CDS.154 and ERR1204059.contigs.RAST.CDS.707 and unknown genes and ERR1204059.contigs.RAST.CDS.1013 and ERR1204059.contigs.RAST.CDS.275 and ERR1204059.contigs.RAST.CDS.800 and ERR1204059.contigs.RAST.CDS.153 and unknown gene and ERR1204059.contigs.RAST.CDS.3595

Boundary reactions, cytosol, leaves the system: 4-Hydroxy-benzyl alcohol; 5-deoxyribose; Biotin.

Boundary reactions, extracellular space, both ways: meso-2,6-Diaminoheptanedioate; Acetate; N-acetyl-D-glucosamine; Adenine; Adenosylcobalamin; D-alanine; L-alanine; L-alanyl-L-aspartate; L-alanyl-L-glutamine; L-alanyl-L-glutamate; L-alanylglycine; L-alanyl-L-histidine; L-alanyl-L-leucine; L-alanyl-L-threonine; Arbutin; L-arginine; Arsenobetaine; Biotin; benzoate; Benzamide; calcium(2+); Cob(I)alamin; Cob(II)alamin; Cadmium; L-cysteinylglycine; Citrate; Chloride; Carbon dioxide; Co2+; chromate; crotonobetaine; Cu2+; Fe2+; Fe3+; Folate; Formate; D-Fructose; Fumarate; D-Galactose; galactitol; D-Glucosamine; gamma-butyrobetaine; D-glucose; L-glutamate; Glycine; Glycyl-L-asparagine; Glycyl-L-aspartate; glycine betaine; Gly-Cys; Glycyl-L-glutamine; Glycyl-L-glutamate; Glycylleucine; Glycyl-L-methionine; Glycylphenylalanine; Glycylproline; Glycyl-L-tyrosine; proton; Water; Hg2+; L-isoleucine; Inosine; potassium; L-leucine; Maltose; D-Mannose; L-methionine; L-methionyl-L-alanine; magnesium; Mn2+; D-Mannitol; Menaquinone 7; Sodium; Ammonium; NMN; Nitrate; O2; octadecanoate (n-C18:0); Ornithine; Lead; Protoheme; hydrogenphosphate; (R)-Pantothenate; Diphosphate; L-proline; Putrescine; Riboflavin; Salicin; D-glucitol; Siroheme; sulfate; Spermidine; Succinate; Sucrose; Taurine; Thiamin; Trehalose; L-tyrosine; uracil; L-valine; Zinc.

Boundary reactions, cytosol, both ways: Produced biomass; Peptidoglycan polymer (n-1 subunits).